One subsystem of filtered-Reactions.tbl (DriesClose/Validation-PaRMMoSaHN), a genome-scale metabolic model of an organism or community that the file does not name: 5 reactions and 4 genes.

- ATP + 2-keto-3-deoxygluconate -> H+ + ADP + 2-Keto-3-deoxy-6-phosphogluconate in the cytosol. ATP:2-dehydro-3-deoxy-D-gluconate 6-phosphotransferase (EC 2.7.1.178, 2.7.1.45), encoded by EGBHEG_24955.
- NAD + 2-keto-3-deoxygluconate <-> H+ + NADH + 2,5-Diketo-3-deoxy-D-gluconate in the cytosol. 2-Dehydro-3-deoxy-D-gluconate:NAD+ 5-oxidoreductase (EC 1.1.1.127), encoded by EGBHEG_14800 or EGBHEG_24950.
- 5-Dehydro-4-deoxy-D-glucuronate <-> 2,5-Diketo-3-deoxy-D-gluconate in the cytosol. 5-Dehydro-4-deoxy-D-glucuronate ketol-isomerase (EC 5.3.1.17), encoded by EGBHEG_03470.
- 5-keto-4-deoxyuronate <-> 2,5-diketo-3-deoxygluconate in the cytosol. 4-deoxy-L-threo-5-hexulose uronate isomerase (EC 5.3.1.17), encoded by EGBHEG_03470.
- ATP + 2-keto-3-deoxygluconate -> H+ + ADP + 2-Dehydro-3-deoxy-D-galactonate 6-phosphate in the cytosol. ATP:2-dehydro-3-deoxy-D-gluconate 6-phosphotransferase (EC 2.7.1.178, 2.7.1.45), encoded by EGBHEG_24955.

Subsystem: 4-deoxy-L-threo-hex-4-enopyranuronate degradation